One subsystem of Oscillatoria-nigro-viridis (paromita98/RECONSTRUCTION-OF-GENOME-SCALE-METABOLIC-MODEL), a genome-scale metabolic model of an organism or community that the file does not name: 8 reactions.

reaction | equation | compartment | EC | gene rule | PMID
3alpha-Hydroxy-5beta-cholanate:NAD+ oxidoreductase | NAD + Lithocholate ⇌ H+ + NADH + 3-Oxo-5beta-cholanate | cytosol | 1.1.1.52 | - | -
3beta-hydroxycholanate 3-dehydrogenase (NAD+) forming isoLCA | NAD + Isolithocholate ⇌ H+ + NADH + 3-Oxo-5beta-cholanate | cytosol | 1.1.1.391 | - | -
3,7,12-trioxo-5beta-cholanate dehydrogenase | NAD + Cholate ⇌ H+ + NADH + (5beta,7alpha,12alpha)-7,12-dihydroxy-3-oxocholan-24-oate | cytosol | 1.1.1.52 | - | -
3beta-hydroxysteroid dehydrogenase | H+ + NADH + (5beta,7alpha,12alpha)-7,12-dihydroxy-3-oxocholan-24-oate ⇌ NAD + (3beta,5beta,7alpha,12alpha)-3,7,12-trihydroxycholan-24-oate | cytosol | 1.1.1.391 | - | -
3beta-hydroxycholanate 3-dehydrogenase (NAD+) forming isoDCA | NAD + 3beta,12alpha-dihydroxy-5beta-cholan-24-oate ⇌ H+ + NADH + (5beta,12alpha)-12-hydroxy-3-oxocholan-24-oate | cytosol | - | - | -
3alpha-hydroxycholanate dehydrogenase (NAD+) utilizing DCA | NAD + Deoxycholate ⇌ H+ + NADH + (5beta,12alpha)-12-hydroxy-3-oxocholan-24-oate | cytosol | 1.1.1.52 | - | -
3-alpha hydroxysteroid dehydrogenase, NAD+ dependent | NAD [cytosol] + Cholate [extracellular space] ⇌ H+ [cytosol] + NADH [cytosol] + (5beta,7alpha,12alpha)-7,12-dihydroxy-3-oxocholan-24-oate [extracellular space] | several | 1.1.1.52 | - | -
3-beta hydroxysteroid dehydrogenase, NAD+ dependent | H+ [cytosol] + NADH [cytosol] + (5beta,7alpha,12alpha)-7,12-dihydroxy-3-oxocholan-24-oate [extracellular space] ⇌ NAD [cytosol] + (3beta,5beta,7alpha,12alpha)-3,7,12-trihydroxycholan-24-oate [extracellular space] | several | 1.1.1.391 | - | -

Subsystem: iso-bile acids biosynthesis I